AGORA2 Acinetobacter baumannii AB TG2028: Fructose and mannose metabolism
Organism: Acinetobacter baumannii AB TG2028
3 reactions and 4 genes.

1. D-Fructose 1-Phosphate D-Glyceraldehyde-3-Phosphate-Lyase (FBA2), EC 4.1.2.13
   D-Fructose 1-phosphate <-> Dihydroxyacetone phosphate + D-Glyceraldehyde  (cytosol)
   Genes: B775_RS0113220

2. Phosphomannomutase (PMANM), EC 5.4.2.8
   D-Mannose 1-phosphate <-> D-Mannose 6-phosphate  (cytosol)
   Genes: B775_RS0100720 or B775_RS0108745

3. Mannose-6-Phosphate Isomerase (MAN6PI), EC 5.3.1.8
   D-Mannose 6-phosphate <-> D-Fructose 6-phosphate  (cytosol)
   Genes: B775_RS0115450

Genes: B775_RS0113220, B775_RS0115450, B775_RS0100720, B775_RS0108745